Reactions with no subsystem in an organism or community that the file does not name (part 1 of 2)
Subsystem of . (ModelSEED/MicrobiomeNotebooks), a genome-scale metabolic model of an organism or community that the file does not name. It holds 211 reactions and 213 genes.

1. FACOAL160(ISO), EC 6.2.1.3
   ATP + CoA + fa6 => PPi + AMP + fa6coa  (cytosol)
   Genes: KBDCAC_08615

2. isohexadecanoyl-lipoteichoic acid synthesis (n=24), linked, unsubstituted, EC 2.7.8.12
   24 CDPglycerol + Diglucosyl-1,2 diisohexadecanoylglycerol <=> 24 CMP + 24 H+ + Isohexadecanoyllipoteichoic acid (n=24), linked, unsubstituted  (cytosol)
   Genes: KBDCAC_07265 or KBDCAC_08630

3. [Acyl-carrier-protein] acetyltransferase
   CoA + Myristoyl-ACP <=> Myristoyl-CoA + ACP  (cytosol)
   Genes: KBDCAC_16480

4. stearyl-ACP:[acyl-carrier-protein] transferase, EC 2.3.1.3
   CoA + H+ + Octodecanoyl-ACP <=> strcoa + ACP  (cytosol)
   Genes: KBDCAC_13265

5. acyl-[acyl-carrier-protein] synthetase  (n-C16:1), EC 6.2.1.20
   ATP + ACP + hexadecenoate => PPi + AMP + 2 H+ + Hexadecenoyl-ACP  (cytosol)
   Genes: KBDCAC_08910 or KBDCAC_09085 or KBDCAC_16490

6. laurate-[acyl-carrier-protein] ligase, EC 6.2.1.20
   ATP + ddca + ACP => PPi + AMP + H+ + Dodecanoyl-ACP  (cytosol)
   Genes: KBDCAC_08910 or KBDCAC_09085 or KBDCAC_16490

7. glycerol-3-phosphate acyltransferase (C12:0), EC 2.3.1.15
   Glycerol-3-phosphate + Dodecanoyl-ACP => ACP + 1-dodecanoyl-sn-glycerol 3-phosphate  (cytosol)
   Genes: KBDCAC_08910 or KBDCAC_09085 or KBDCAC_16490

8. acyl-[acyl-carrier-protein] synthetase  (n-C14:1), EC 6.2.1.20
   ATP + ACP + tetradecenoate => PPi + AMP + 2 H+ + Tetradecenoyl-ACP  (cytosol)
   Genes: KBDCAC_08910 or KBDCAC_09085 or KBDCAC_16490

9. glycerol-3-phosphate acyltransferase (C14:1), EC 2.3.1.15
   2 H+ + Glycerol-3-phosphate + Tetradecenoyl-ACP => ACP + 1-tetradec-7-enoyl-sn-glycerol 3-phosphate  (cytosol)
   Genes: KBDCAC_08910 or KBDCAC_09085 or KBDCAC_16490

10. GramNegativeBiomass
   0.0332 DNA + 0.6256 Protein + 0.2202 mRNA + 0.00548423 CoM + 0.00548423 5-O-({[(2S)-1-{[(1S)-1-carboxylato-4-{[(1S)-1-carboxylato-4-{[(1S)-1,3-dicarboxylatopropyl]amino}-4-oxobutyl]amino}-4-oxobutyl]amino}-1-oxopropan-2-yl]oxy}phosphinato)-1-deoxy-1-(8-hydroxy-2,4-dioxo-2H-pyrimido[4,5-b]quinolin-3-id-10(4H)-yl)-D-ribitol + 0.00548423 Calomide + 0.00548423 HTP + 0.00548423 Tetrahydrofolate + 0.00548423 Acetyl-CoA + 0.00548423 CoA + 0.00548423 NAD + 0.00548423 NADH + 0.00548423 NADP + 0.00548423 NADPH + 0.00548423 Succinyl-CoA + 0.00548423 methanofuran b + 0.00548423 Putrescine + 0.00548423 Spermidine + 0.00548423 ACP + 0.0106068 2,3-bis-O-geranylgeranyl-sn-glycero-1-phosphoethanolamine + 0.0106068 (2S)-2,3-bis{[(3R,7R,11R)-3,7,11,15-tetramethylhexadecyl]oxy}propyl (1S,2R,3S,4S,5R,6R)-2,3,4,6-tetrahydroxy-5-(phosphonatooxy)cyclohexyl phosphate + 0.0106068 2,3-O-diphytanyl-sn-glycero-1-phospho-myo-inositol + 0.0106068 2,3-O-phytanyl-sn-glycero-1-phosphoethanolamine + 0.0106068 (2S,8S,12E,16E,20E)-2-azaniumyl-13,17,21,25-tetramethyl-5-oxido-8-{[(2E,6E,10E)-3,7,11,15-tetramethylhexadeca-2,6,10,14-tetraen-1-yl]oxy}-4,6,10-trioxa-5-phosphahexacosa-12,16,20,24-tetraen-1-oate 5-oxide + 0.0106068 (2S,8S,13R,17R,21R)-2-azaniumyl-13,17,21,25-tetramethyl-5-oxido-8-{[(3R,7R,11R)-3,7,11,15-tetramethylhexadecyl]oxy}-4,6,10-trioxa-5-phosphahexacosan-1-oate 5-oxide + 0.00432681 UDP-glucose + 0.00432681 UDP-galactose + 0.00432681 UDP-N-acetyl-D-galactosamine + 0.00432681 UDPglucuronate + 40 ATP + 40 H2O => 0.00548423 Dimethylbenzimidazole + 0.00548423 Cobinamide + 39.9945 ADP + 0.00548423 apo-ACP + 39.9945 Phosphate + 40 H+ + Biomass  (cytosol)

11. aminopeptidase, EC 3.4.13.18
   H2O + gly-asp-L <=> Glycine + L-Aspartate  (cytosol)
   Genes: KBDCAC_01955 or KBDCAC_02585 or KBDCAC_11880 or KBDCAC_11880

12. Gly-Phe aminopeptidase, EC 3.4.11.2
   H2O + Gly-Phe <=> Glycine + L-Phenylalanine  (cytosol)
   Genes: KBDCAC_01955 or KBDCAC_02585 or KBDCAC_11880 or KBDCAC_11880

13. aminopeptidase, EC 3.4.13.18
   H2O + L-alanylglycine <=> Glycine + L-Alanine  (cytosol)
   Genes: KBDCAC_01955 or KBDCAC_02585 or KBDCAC_11880 or KBDCAC_11880

14. Gly-Try aminopeptidase, EC 3.4.11.2
   H2O + Gly-Tyr <=> Glycine + L-Tyrosine  (cytosol)
   Genes: KBDCAC_01955 or KBDCAC_02585 or KBDCAC_11880 or KBDCAC_11880

15. aminopeptidase, EC 3.4.13.18
   H2O + Gly-Gln <=> Glycine + L-Glutamine  (cytosol)
   Genes: KBDCAC_01955 or KBDCAC_02585 or KBDCAC_11880 or KBDCAC_11880

16. Gly-Cys aminopeptidase, EC 3.4.11.2
   H2O + Gly-Cys <=> Glycine + L-Cysteine  (cytosol)
   Genes: KBDCAC_01955 or KBDCAC_02585 or KBDCAC_11880 or KBDCAC_11880

17. methionyl aminopeptidase
   H2O + gly-glu-L <=> L-Glutamate + Glycine  (cytosol)
   Genes: KBDCAC_01955 or KBDCAC_02585 or KBDCAC_11880 or KBDCAC_11880

18. 10-Formyltetrahydrofolate:L-glutamate ligase (ADP-forming), EC 6.3.2.12, 6.3.2.17
   ATP + L-Glutamate + 10-Formyltetrahydrofolate => ADP + Phosphate + H+ + 10-Formyl-THF-L-glutamate  (cytosol)
   Genes: KBDCAC_10470 and KBDCAC_10470

19. Protein synthesis (B. subtilis)
   0.760143 L-Alanine + 27.7021 H2O + 35.617 ATP + 0.437749 L-Arginine + 0.356744 L-Asparagine + 0.356744 L-Aspartate + 0.135503 L-Cysteine + 0.38947 L-Glutamine + 0.38947 L-Glutamate + 0.9066 Glycine + 0.140237 L-Histidine + 0.429905 L-Isoleucine + 0.666697 L-Leucine + 0.507799 L-Lysine + 0.227461 L-Methionine + 0.274117 L-Phenylalanine + 0.327128 L-Proline + 0.319284 L-Serine + 0.375405 L-Threonine + 0.0841142 L-Tryptophan + 0.204066 L-Tyrosine + 0.626262 L-Valine => Protein + 35.617 ADP + 35.617 Phosphate + 35.617 H+  (cytosol)
   Genes: KBDCAC_02615 and KBDCAC_02550 and KBDCAC_02545 and KBDCAC_10500 and KBDCAC_08085 and KBDCAC_03960 and KBDCAC_02690 and KBDCAC_03540 and KBDCAC_08785 and KBDCAC_06650 and KBDCAC_11905 and KBDCAC_08560 and KBDCAC_02485 and KBDCAC_03955 and KBDCAC_07425 and KBDCAC_05470 and KBDCAC_03525 and KBDCAC_03535 and KBDCAC_02695 and KBDCAC_02530 and KBDCAC_08805 and KBDCAC_10230 and KBDCAC_02480 and KBDCAC_02520 and KBDCAC_01390 and KBDCAC_02515 and KBDCAC_02605 and KBDCAC_02475 and KBDCAC_12105 and KBDCAC_15820 and KBDCAC_02610 and KBDCAC_02560 and KBDCAC_07420 and KBDCAC_02505 and KBDCAC_07405 and KBDCAC_07810 and KBDCAC_02625 and KBDCAC_02470 and KBDCAC_02500 and KBDCAC_06855 and KBDCAC_02555 and KBDCAC_07365 and KBDCAC_16350 and KBDCAC_11870 and KBDCAC_02570 and KBDCAC_02565 and KBDCAC_02510 and KBDCAC_01030 and KBDCAC_02490 and KBDCAC_02535 and KBDCAC_17810 and KBDCAC_14455 and KBDCAC_03530 and KBDCAC_15810 and KBDCAC_06995 and KBDCAC_07360 and KBDCAC_02525 and KBDCAC_08030 and KBDCAC_02540 and KBDCAC_11805 and KBDCAC_04080 and KBDCAC_08570 and KBDCAC_02495 and KBDCAC_08290 and KBDCAC_14900 and KBDCAC_06685 and KBDCAC_15780 and KBDCAC_11800 and (KBDCAC_12625 or KBDCAC_12950)

20. methionyl aminopeptidase
   H2O + ala-L-glu-L <=> L-Glutamate + L-Alanine  (cytosol)
   Genes: KBDCAC_01955 or KBDCAC_02585 or KBDCAC_11880 or KBDCAC_11880

21. methionyl aminopeptidase
   H2O + ala-L-Thr-L <=> L-Alanine + L-Threonine  (cytosol)
   Genes: KBDCAC_01955 or KBDCAC_02585 or KBDCAC_11880 or KBDCAC_11880

22. aminopeptidase, EC 3.4.13.18
   H2O + ala-L-asp-L <=> L-Alanine + L-Aspartate  (cytosol)
   Genes: KBDCAC_01955 or KBDCAC_02585 or KBDCAC_11880 or KBDCAC_11880

23. aminopeptidase, EC 3.4.13.18
   H2O + Ala-His <=> L-Alanine + L-Histidine  (cytosol)
   Genes: KBDCAC_01955 or KBDCAC_02585 or KBDCAC_11880 or KBDCAC_11880

24. methionyl aminopeptidase
   H2O + H+ + met-L-ala-L <=> L-Alanine + L-Methionine  (cytosol)
   Genes: KBDCAC_01955 or KBDCAC_02585 or KBDCAC_11880 or KBDCAC_11880

25. aminopeptidase, EC 3.4.13.18
   H2O + Gly-Met <=> Glycine + L-Methionine  (cytosol)
   Genes: KBDCAC_01955 or KBDCAC_02585 or KBDCAC_11880 or KBDCAC_11880

26. Gly-Leu aminopeptidase, EC 3.4.11.2
   H2O + Gly-Leu <=> Glycine + L-Leucine  (cytosol)
   Genes: KBDCAC_01955 or KBDCAC_02585 or KBDCAC_11880 or KBDCAC_11880

27. methionyl aminopeptidase
   H2O + gly-asn-L <=> Glycine + L-Asparagine  (cytosol)
   Genes: KBDCAC_01955 or KBDCAC_02585 or KBDCAC_11880 or KBDCAC_11880

28. O-Succinyl-L-homoserine succinate-lyase (adding cysteine), EC 2.5.1.48
   Succinate + H+ + Cystathionine <=> L-Cysteine + O-Succinyl-L-homoserine  (cytosol)
   Genes: KBDCAC_08380

29. 7-mercaptoheptanoate synthase
   7-oxoheptanoic acid + NADH + H+ + L-Cysteine => 7-mercaptoheptanoic acid + NAD + L-Serine  (cytosol)

30. Glycerophosphodiester phosphodiesterase (Glycerophosphoserine), EC 3.1.4.46
   H2O + Glycerophosphoserine <=> L-Serine + H+ + Glycerol-3-phosphate  (cytosol)
   Genes: KBDCAC_06875

31. L-Serine hydro-lyase (adding homocysteine), EC 4.2.1.22
   L-Serine + Homocysteine => H2O + Cystathionine  (cytosol)

32. Cystathionine L-homocysteine-lyase (deaminating), EC 4.4.1.8
   H2O + Cystathionine => NH3 + Pyruvate + Homocysteine  (cytosol)
   Genes: KBDCAC_08965

33. UTP:pyruvate 2-O-phosphotransferase, EC 2.7.1.40
   Pyruvate + UTP => UDP + Phosphoenolpyruvate + H+  (cytosol)
   Genes: KBDCAC_05320

34. CTP:pyruvate 2-O-phosphotransferase, EC 2.7.1.40
   Pyruvate + CTP => Phosphoenolpyruvate + H+ + CDP  (cytosol)
   Genes: KBDCAC_05320

35. isopentadecanoyl-CDPdiacylglycerol:sn-glycerol-3-phosphate 3-phosphatidyltransferase, EC 2.7.8.5
   Glycerol-3-phosphate + CDP-1,2-diisopentadecanoylglycerol <=> CMP + Diisopentadecanoylphosphatidylglycerophosphate  (cytosol)
   Genes: KBDCAC_08155

36. anteisopentadecanoyl-CDPdiacylglycerol:sn-glycerol-3-phosphate 3-phosphatidyltransferase, EC 2.7.8.5
   Glycerol-3-phosphate + CDP-1,2-dianteisopentadecanoylglycerol <=> CMP + Dianteisopentadecanoylphosphatidylglycerophosphate  (cytosol)
   Genes: KBDCAC_08155

37. Phosphatidylglycerol synthase (n-C16:0), EC 2.7.8.5
   Glycerol-3-phosphate + CDP-1,2-dihexadecanoylglycerol <=> CMP + Phosphatidylglycerophosphate dihexadecanoyl  (cytosol)
   Genes: KBDCAC_08155

38. Phosphatidylglycerol synthase (n-C18:1), EC 2.7.8.5
   Glycerol-3-phosphate + CDP-1,2-dioctadec-11-enoylglycerol <=> CMP + Phosphatidylglycerophosphate dioctadec-11-enoyl  (cytosol)
   Genes: KBDCAC_08155

39. isohexadecanoyl-CDPdiacylglycerol:sn-glycerol-3-phosphate 3-phosphatidyltransferase, EC 2.7.8.5
   Glycerol-3-phosphate + CDP-1,2-diisohexadecanoylglycerol <=> CMP + Diisohexadecanoylphosphatidylglycerophosphate  (cytosol)
   Genes: KBDCAC_08155

40. Phosphatidylglycerol synthase (n-C18:0), EC 2.7.8.5
   Glycerol-3-phosphate + CDP-1,2-dioctadecanoylglycerol <=> CMP + Phosphatidylglycerophosphate dioctadecanoyl  (cytosol)
   Genes: KBDCAC_08155

41. Phosphatidylglycerol synthase (n-C14:1), EC 2.7.8.5
   Glycerol-3-phosphate + CDP-1,2-ditetradec-7-enoylglycerol <=> CMP + Phosphatidylglycerophosphate ditetradec-7-enoyl  (cytosol)
   Genes: KBDCAC_08155

42. anteisoheptadecanoyl-CDPdiacylglycerol:sn-glycerol-3-phosphate 3-phosphatidyltransferase, EC 2.7.8.5
   Glycerol-3-phosphate + CDP-1,2-dianteisoheptadecanoylglycerol <=> CMP + Dianteisoheptadecanoylphosphatidylglycerophosphate  (cytosol)
   Genes: KBDCAC_08155

43. Phosphatidylglycerol synthase (n-C14:0), EC 2.7.8.5
   Glycerol-3-phosphate + CDP-1,2-ditetradecanoylglycerol <=> CMP + Phosphatidylglycerophosphate ditetradecanoyl  (cytosol)
   Genes: KBDCAC_08155

44. isoheptadecanoyl-CDPdiacylglycerol:sn-glycerol-3-phosphate 3-phosphatidyltransferase, EC 2.7.8.5
   Glycerol-3-phosphate + CDP-1,2-diisoheptadecanoylglycerol <=> CMP + Diisoheptadecanoylphosphatidylglycerophosphate  (cytosol)
   Genes: KBDCAC_08155

45. glycerol-3-phosphate acyltransferase (C16:0), EC 2.3.1.15
   2 H+ + Glycerol-3-phosphate + Palmitoyl-ACP => ACP + 1-hexadecanoyl-sn-glycerol 3-phosphate  (cytosol)
   Genes: KBDCAC_08910 or KBDCAC_09085 or KBDCAC_16490

46. isotetradecanoyl-CDPdiacylglycerol:sn-glycerol-3-phosphate 3-phosphatidyltransferase, EC 2.7.8.5
   Glycerol-3-phosphate + CDP-1,2-diisotetradecanoylglycerol <=> CMP + Diisotetradecanoylphosphatidylglycerophosphate  (cytosol)
   Genes: KBDCAC_08155

47. Phosphatidylglycerol synthase (n-C12:0), EC 2.7.8.5
   Glycerol-3-phosphate + CDP-1,2-didodecanoylglycerol <=> CMP + Phosphatidylglycerophosphate didodecanoyl  (cytosol)
   Genes: KBDCAC_08155

48. Phosphatidylglycerol synthase (n-C16:1), EC 2.7.8.5
   Glycerol-3-phosphate + CDP-1,2-dihexadec-9-enoylglycerol <=> CMP + Phosphatidylglycerophosphate dihexadec-9-enoyl  (cytosol)
   Genes: KBDCAC_08155

49. stearoyl-cardiolipin synthase
   2 Phosphatidylglycerol dioctadecanoyl <=> Glycerol + Stearoylcardiolipin (B. subtilis)  (cytosol)
   Genes: KBDCAC_03030

50. 1-tetradecanoyl-sn-glycerol 3-phosphate O-acyltransferase (n-C14:0), EC 2.3.1.51
   H+ + Myristoyl-ACP + 1-tetradecanoyl-sn-glycerol 3-phosphate => ACP + 1,2-ditetradecanoyl-sn-glycerol 3-phosphate  (cytosol)
   Genes: KBDCAC_14315

51. CDP-diacylglycerol synthetase (n-C14:0), EC 2.7.7.41
   CTP + 1,2-ditetradecanoyl-sn-glycerol 3-phosphate => PPi + H+ + CDP-1,2-ditetradecanoylglycerol  (cytosol)
   Genes: KBDCAC_08990

52. diacylglycerol kinase (n-C14:1), EC 2.7.1.107
   ATP + 1,2-Diacyl-sn-glycerol ditetradec-7-enoyl => ADP + 1,2-ditetradec-7-enoyl-sn-glycerol 3-phosphate  (cytosol)
   Genes: KBDCAC_11365 or KBDCAC_11660 or KBDCAC_11915

53. CDP-diacylglycerol synthetase (n-C14:1), EC 2.7.7.41
   CTP + 1,2-ditetradec-7-enoyl-sn-glycerol 3-phosphate => PPi + H+ + CDP-1,2-ditetradec-7-enoylglycerol  (cytosol)
   Genes: KBDCAC_08990

54. anteisoheptadecanoyl-Diacylglycerol kinase, EC 2.7.1.107
   ATP + 1,2-Dianteisoheptadecanoyl-sn-glycerol <=> ADP + 1,2-dianteisoheptadecanoyl-sn-glycerol 3-phosphate  (cytosol)
   Genes: KBDCAC_11365 or KBDCAC_11660 or KBDCAC_11915

55. anteisoheptadecanoyl-phosphatidate cytidylyltransferase, EC 2.7.7.41
   CTP + 1,2-dianteisoheptadecanoyl-sn-glycerol 3-phosphate => PPi + H+ + CDP-1,2-dianteisoheptadecanoylglycerol  (cytosol)
   Genes: KBDCAC_08990

56. Glycerophosphodiester phosphodiesterase (Glycerophosphoglycerol), EC 3.1.4.46
   H2O + Glycerophosphoglycerol => H+ + Glycerol-3-phosphate + Glycerol  (cytosol)
   Genes: KBDCAC_06875

57. dihydroorotic acid (menaquinone-8), EC 1.3.3.1
   S-Dihydroorotate + Menaquinone 8 => Orotate + Menaquinol 8  (cytosol)
   Genes: KBDCAC_11020

58. 13-methyl-3-oxo-tetra-decanoyl-ACP:NADP+ oxidoreductase, EC 1.1.1.0
   NADPH + H+ + 13-methyl-3-oxo-tetra-decanoyl-ACP <=> NADP + 13-methyl-3-hydroxy-tetra-decanoyl-ACP  (cytosol)
   Genes: KBDCAC_16475

59. ATP:L-selenomethione S-adenosyltransferase, EC 2.5.1.6
   H2O + ATP + Selenomethionine => Phosphate + PPi + H+ + Se-Adenosylselenomethionine  (cytosol)
   Genes: KBDCAC_15640

60. 8-methyl-3-oxo-nonanoyl-ACP:NADP+ oxidoreductase, EC 1.1.1.0
   NADPH + H+ + 8-methyl-3-oxo-nonanoyl-ACP <=> NADP + 8-methyl-3-hydroxy-nonanoyl-ACP  (cytosol)
   Genes: KBDCAC_16475

61. NAD kinase (dTTP), EC 2.7.1.23
   NAD + TTP => NADP + H+ + dTDP  (cytosol)
   Genes: KBDCAC_04315

62. methionyl aminopeptidase
   H2O + gly-pro-L => Glycine + L-Proline  (cytosol)
   Genes: KBDCAC_01955 or KBDCAC_02585 or KBDCAC_11880 or KBDCAC_11880

63. FACOAL150(anteiso), EC 6.2.1.3
   ATP + CoA + fa4 => PPi + AMP + fa4coa  (cytosol)
   Genes: KBDCAC_08615

64. lactate oxidation, EC 1.1.2.3
   L-Lactate + Ubiquinone-8 => Pyruvate + Ubiquinol-8  (cytosol)
   Genes: KBDCAC_04135 or KBDCAC_12215

65. isopentadecanoyl-Diacylglycerol kinase, EC 2.7.1.107
   ATP + 1,2-Diisopentadecanoyl-sn-glycerol <=> ADP + 1,2-diisopentadecanoyl-sn-glycerol 3-phosphate  (cytosol)
   Genes: KBDCAC_11365 or KBDCAC_11660 or KBDCAC_11915

66. isopentadecanoyl-phosphatidate cytidylyltransferase, EC 2.7.7.41
   CTP + 1,2-diisopentadecanoyl-sn-glycerol 3-phosphate => PPi + H+ + CDP-1,2-diisopentadecanoylglycerol  (cytosol)
   Genes: KBDCAC_08990

67. diacylglycerol kinase (n-C18:1), EC 2.7.1.107
   ATP + 1,2-Diacyl-sn-glycerol dioctadec-11-enoyl <=> ADP + 1,2-dioctadec-11-enoyl-sn-glycerol 3-phosphate  (cytosol)
   Genes: KBDCAC_11365 or KBDCAC_11660 or KBDCAC_11915

68. CDP-diacylglycerol synthetase (n-C18:1), EC 2.7.7.41
   CTP + 1,2-dioctadec-11-enoyl-sn-glycerol 3-phosphate => PPi + H+ + CDP-1,2-dioctadec-11-enoylglycerol  (cytosol)
   Genes: KBDCAC_08990

69. diacylglycerol kinase (n-C16:0), EC 2.7.1.107
   ATP + 1,2-Diacyl-sn-glycerol dihexadecanoyl => ADP + 1,2-dihexadecanoyl-sn-glycerol 3-phosphate  (cytosol)
   Genes: KBDCAC_11365 or KBDCAC_11660 or KBDCAC_11915

70. CDP-diacylglycerol synthetase (n-C16:0), EC 2.7.7.41
   CTP + 1,2-dihexadecanoyl-sn-glycerol 3-phosphate => PPi + H+ + CDP-1,2-dihexadecanoylglycerol  (cytosol)
   Genes: KBDCAC_08990

71. 4-methyl-3-oxo-pentanoyl-ACP:NADP+ oxidoreductase, EC 1.1.1.0
   NADPH + H+ + 4-methyl-3-oxo-pentanoyl-ACP <=> NADP + 4-methyl-3-hydroxy-pentanoyl-ACP  (cytosol)
   Genes: KBDCAC_16475

72. 10-methyl-3-oxo-undecanoyl-ACP:NADP+ oxidoreductase, EC 1.1.1.0
   NADPH + H+ + 10-methyl-3-oxo-undecanoyl-ACP <=> NADP + 10-methyl-3-hydroxy-undecanoyl-ACP  (cytosol)
   Genes: KBDCAC_16475

73. 5-methyl-3-oxo-hexanoyl-ACP:NADP+ oxidoreductase, EC 1.1.1.0
   NADPH + H+ + 5-methyl-3-oxo-hexanoyl-ACP <=> NADP + 5-methyl-3-hydroxy-hexanoyl-ACP  (cytosol)
   Genes: KBDCAC_16475

74. 5-methyl-3-hydroxy-hexanoyl-ACP hydro-lyase, EC 4.2.1.0
   5-methyl-3-hydroxy-hexanoyl-ACP <=> H2O + 5-methyl-trans-hex-2-enoyl-ACP  (cytosol)
   Genes: KBDCAC_16460

75. isoheptadecanoyl-lipoteichoic acid synthesis (n=24), linked, unsubstituted, EC 2.7.8.12
   24 CDPglycerol + Diglucosyl-1,2 diisoheptadecanoylglycerol <=> 24 CMP + 24 H+ + Isoheptadecanoyllipoteichoic acid (n=24), linked, unsubstituted  (cytosol)
   Genes: KBDCAC_07265 or KBDCAC_08630

76. Undecaprenyl-diphospho-N-acetylmuramoyl-(N-acetylglucosamine)-, EC 6.3.1.2
   ATP + NH3 + Undecaprenyl-diphospho-N-acetylmuramoyl-(N-acetylglucosamine)-L-alanyl-D-glutamyl-L-lysyl-D-alanyl-D-alanine => ADP + Phosphate + H+ + Undecaprenyl-diphospho-N-acetylmuramoyl-(N-acetylglucosamine)-L-alanyl-D-glutaminyl-L-lysyl-D-alanyl-D-alanine  (cytosol)
   Genes: KBDCAC_04840

77. stearoyl-lipoteichoic acid synthesis (n=24), linked, unsubstituted, EC 2.7.8.12
   24 CDPglycerol + Diglucosyl-1,2 distearoylglycerol <=> 24 CMP + 24 H+ + Stearoyllipoteichoic acid (n=24), linked, unsubstituted  (cytosol)
   Genes: KBDCAC_07265 or KBDCAC_08630

78. guanylate kinase (GMP:dATP)
   H+ + dATP + GMP <=> GDP + dADP  (cytosol)
   Genes: KBDCAC_08140

79. 3-hydroxyacyl-[acyl-carrier-protein] dehydratase (n-C12:1), EC 4.2.1.61
   (R)-3-hydroxy-cis-dodec-5-enoyl-[acyl-carrier protein] <=> H2O + trans-3-cis-5-dodecenoyl-[acyl-carrier protein]  (cytosol)
   Genes: KBDCAC_16460

80. murein D,D-carboxypeptidase (murein5p4p) (periplasm), EC 3.4.16.4
   H2O + two linked disacharide pentapeptide and tetrapeptide murein units (uncrosslinked, middle of chain) <=> D-Alanine + two linked disacharide tetrapeptide murein units (uncrosslinked, middle of chain)  (cytosol)
   Genes: KBDCAC_04280 or KBDCAC_08435 or KBDCAC_10510 or KBDCAC_11515 or KBDCAC_11955 or KBDCAC_16590

81. UDP-N-acetylmuramoyl-L-alanyl-D-gamma-glutamyl-meso-2,6-diaminopimelate-D-alanine L,D-carboxypeptidase
   H2O + UDP-N-acetylmuramoyl-L-alanyl-D-gamma-glutamyl-meso-2,6-diaminopimelate-D-alanine <=> D-Alanine + UDP-N-acetylmuramoyl-L-alanyl-D-gamma-glutamyl-meso-2-6-diaminopimelate  (cytosol)
   Genes: KBDCAC_07895

82. murein D,D-carboxypeptidase (murein5px4p) (periplasm), EC 3.4.16.4
   H2O + two disacharide linked murein units, pentapeptide crosslinked tetrapeptide (A2pm->D-ala) (middle of chain) <=> D-Alanine + two disacharide linked murein units, tetrapeptide corsslinked tetrapeptide (A2pm->D-ala) (middle of chain)  (cytosol)
   Genes: KBDCAC_04280 or KBDCAC_08435 or KBDCAC_10510 or KBDCAC_11515 or KBDCAC_11955 or KBDCAC_16590

83. murein D,D-endopeptidase (murein4px4p) (periplasm)
   H2O + two disacharide linked murein units, tetrapeptide corsslinked tetrapeptide (A2pm->D-ala) (middle of chain) <=> two linked disacharide tetrapeptide murein units (uncrosslinked, middle of chain)  (cytosol)
   Genes: KBDCAC_04280 or KBDCAC_08435 or KBDCAC_10510 or KBDCAC_11515 or KBDCAC_11955 or KBDCAC_16590

84. 7-methyl-3-oxo-octanoyl-ACP:NADP+ oxidoreductase, EC 1.1.1.0
   NADPH + H+ + 7-methyl-3-oxo-octanoyl-ACP <=> NADP + 7-methyl-3-hydroxy-octanoyl-ACP  (cytosol)
   Genes: KBDCAC_16475

85. 7-methyl-3-hydroxy-octanoyl-ACP hydro-lyase, EC 4.2.1.0
   7-methyl-3-hydroxy-octanoyl-ACP <=> H2O + 7-methyl-trans-oct-2-enoyl-ACP  (cytosol)
   Genes: KBDCAC_16460

86. Acetyl-CoA:maltose O-acetyltransferase, EC 2.3.1.79
   Acetyl-CoA + Maltose => CoA + Acetyl-maltose  (cytosol)
   Genes: KBDCAC_08870

87. aminopeptidase, EC 3.4.13.18
   H2O + Ala-Leu => L-Alanine + L-Leucine  (cytosol)
   Genes: KBDCAC_01955 or KBDCAC_02585 or KBDCAC_11880 or KBDCAC_11880

88. isotetradecanoyl-lipoteichoic acid synthesis (n=24), linked, unsubstituted, EC 2.7.8.12
   24 CDPglycerol + Diglucosyl-1,2 diisotetradecanoylglycerol <=> 24 CMP + 24 H+ + Isotetradecanoyllipoteichoic acid (n=24), linked, unsubstituted  (cytosol)
   Genes: KBDCAC_07265 or KBDCAC_08630

89. Teichoic acid (glucose substituted) export, EC 3.6.3.40
   Prenol-45n teichoic acid-glucose substituted + Peptidoglycan polymer (n-1 subunits) <=> H+ + Undecaprenylphosphate + glycerol teichoic acid (n=45), linked, glucose substituted  (cytosol)
   Genes: KBDCAC_15150 and KBDCAC_03595

90. Teichoic acid (unsubstituted) export, EC 3.6.3.40
   Prenol-45n teichoic acid + Peptidoglycan polymer (n-1 subunits) <=> H+ + Undecaprenylphosphate + glycerol teichoic acid (n=45), linked, unsubstituted  (cytosol)
   Genes: KBDCAC_15150 and KBDCAC_03595

91. Teichoic acid (D-alanine substituted) export, EC 3.6.3.40
   Prenol-45n teichoic acid-alanine substituted + Peptidoglycan polymer (n-1 subunits) <=> H+ + Undecaprenylphosphate + glycerol teichoic acid (n=45), linked, D-ala substituted  (cytosol)
   Genes: KBDCAC_15150 and KBDCAC_03595

92. FACOAL170(anteiso), EC 6.2.1.3
   ATP + CoA + fa12 => PPi + AMP + fa12coa  (cytosol)
   Genes: KBDCAC_08615

93. 14-methyl-3-oxo-pentadecanoyl-ACP:NADP+ oxidoreductase, EC 1.1.1.0
   NADPH + H+ + 14-methyl-3-oxo-pentadecanoyl-ACP <=> NADP + 14-methyl-3-hydroxy-pentadecanoyl-ACP  (cytosol)
   Genes: KBDCAC_16475

94. polyphosphate kinase, EC 2.7.4.1
   ATP + Phosphate <=> ADP + PPi  (cytosol)
   Genes: KBDCAC_14295

95. dTDP-6-deoxy-L-mannose:NADP+ 4-oxidoreductase, EC 1.1.1.133
   NADP + GDP-L-rhamnose <=> NADPH + H+ + GDP-4-oxo-L-rhamnose  (cytosol)
   Genes: KBDCAC_03650 or KBDCAC_06320

96. 6-methyl-3-oxo-octanoyl-ACP:NADP+ oxidoreductase, EC 1.1.1.0
   NADPH + H+ + 6-methyl-3-oxo-octanoyl-ACP <=> NADP + 6-methyl-3-hydroxy-octanoyl-ACP  (cytosol)
   Genes: KBDCAC_16475

97. N-Acetyl-D-glucosamine(anhydrous)N-Acetylmuramyl-tripeptide amidase
   H2O + N-Acetyl-D-glucosamine(anhydrous)N-Acetylmuramyl-tripeptide <=> L-alanine-D-glutamate-meso-2,6-diaminoheptanedioate + N-Acetyl-D-glucosamine(anhydrous)N-Acetylmuramic acid  (cytosol)
   Genes: KBDCAC_02080 or KBDCAC_02100 or KBDCAC_03445 or KBDCAC_04855 or KBDCAC_06850 or KBDCAC_13185 or KBDCAC_16115 or KBDCAC_16570

98. anhydrous-N-Acetylmuramyl-tripeptide amidase
   H2O + 1,6-anhydrous-N-Acetylmuramyl-tripeptide <=> L-alanine-D-glutamate-meso-2,6-diaminoheptanedioate + 1,6-anhydrous-N-Acetylmuramate  (cytosol)
   Genes: KBDCAC_02080 or KBDCAC_02100 or KBDCAC_03445 or KBDCAC_04855 or KBDCAC_06850 or KBDCAC_13185 or KBDCAC_16115 or KBDCAC_16570